One subsystem of Path2Models BMID000000141808, a genome-scale metabolic model of Mycoplasma genitalium (strain ATCC 33530 / G-37 / NCTC 10195): 49 reactions and 38 genes.
The model assigns no subsystems; reactions are grouped by the KEGG pathway of their KEGG reaction, so a group may be only a fragment of its pathway. Arrows are two-way because the pipeline did not curate directions.

- UDP + ADP ⇌ ATP + UMP(2-) in the intracellular. ATP:UMP phosphotransferase (EC 2.7.4.14, 2.7.4.22, 2.7.4.25, 2.7.4.4), encoded by MG_434 or MG_330 or MetaCyc_GH2R_488_MONOMER or MetaCyc_GH2R_378_MONOMER.
- uracil + 5-phosphoribosyl diphosphate ⇌ diphosphate(3-) + UMP(2-) in the intracellular. UMP:diphosphate phospho-alpha-D-ribosyltransferase (EC 2.4.2.9), encoded by MG_030 or MetaCyc_GH2R_30_MONOMER.
- diphosphate(3-) + A 3'-phosphopolynucleotide ⇌ UTP (3-) + A 3'-phosphopolynucleotide in the intracellular. UTP:RNA uridylyltransferase (EC 2.7.7.48, 2.7.7.52, 2.7.7.6), encoded by MG_022 or MG_177 or MG_340 or MG_341.
- A 3'-phosphopolynucleotide + CTP(3-) ⇌ diphosphate(3-) + A 3'-phosphopolynucleotide in the intracellular. CTP:RNA cytidylyltransferase (DNA-directed) (EC 2.7.7.48, 2.7.7.6), encoded by MG_022 or MG_177 or MG_340 or MG_341.
- diphosphate(3-) + DNA ⇌ dCTP(3-) + DNA in the intracellular. Deoxycytidine triphosphate:DNA deoxynucleotidyltransferase (DNA-directed) (EC 2.7.7.7), encoded by MG_001 or MG_007 or MG_031 or MG_261 or MG_262 or MG_315 or MG_419.
- 2 H(+) + dCDP + UMP(2-) ⇌ uridine + dCTP(3-) in the intracellular. dCTP:uridine 5'-phosphotransferase (EC 2.7.1.48), encoded by MG_382.
- 2 H(+) + CMP + dCDP ⇌ cytidine + dCTP(3-) in the intracellular. dCTP:cytidine 5'-phosphotransferase (EC 2.7.1.48), encoded by MG_382.
- H(+) + CMP + ADP ⇌ ATP + cytidine in the intracellular. ATP:cytidine 5'-phosphotransferase (EC 2.7.1.-, 2.7.1.48, 2.7.1.76), encoded by MG_382.
- 2 H(+) + UDP + CMP ⇌ UTP (3-) + cytidine in the intracellular. UTP:cytidine 5'-phosphotransferase (EC 2.7.1.48), encoded by MG_382.
- H(+) + cytidine + GTP ⇌ H(+) + GDP(2-) + CMP in the intracellular. GTP:cytidine 5'-phosphotransferase (EC 2.7.1.-, 2.7.1.48), encoded by MG_382.
- H(+) + uridine + GTP ⇌ H(+) + GDP(2-) + UMP(2-) in the intracellular. GTP:uridine 5'-phosphotransferase (EC 2.7.1.48), encoded by MG_382 or MetaCyc_GH2R_438_MONOMER.
- H(+) + ADP + UMP(2-) ⇌ uridine + ATP in the intracellular. ATP:uridine 5'-phosphotransferase (EC 2.7.1.48), encoded by MG_382 or MetaCyc_GH2R_438_MONOMER.
- 2 H(+) + UDP + UMP(2-) ⇌ UTP (3-) + uridine in the intracellular. UTP:uridine 5'-phosphotransferase (EC 2.7.1.48), encoded by MG_382.
- 2 H(+) + UMP(2-) + IDP ⇌ uridine + ITP(3-) in the intracellular. ITP:uridine 5'-phosphotransferase (EC 2.7.1.48), encoded by MG_382.
- 2 H(+) + CMP + IDP ⇌ cytidine + ITP(3-) in the intracellular. ITP:cytidine 5'-phosphotransferase (EC 2.7.1.48), encoded by MG_382.
- H(+) + CMP + dADP ⇌ dATP + cytidine in the intracellular. dATP:cytidine 5'-phosphotransferase (EC 2.7.1.48), encoded by MG_382.
- 2 H(+) + CMP + dGDP ⇌ cytidine + dGTP(3-) in the intracellular. dGTP:cytidine 5'-phosphotransferase (EC 2.7.1.48), encoded by MG_382.
- 2 H(+) + dTDP + CMP ⇌ cytidine + dTTP(3-) in the intracellular. dTTP:cytidine 5'-phosphotransferase (EC 2.7.1.48), encoded by MG_382.
- 2 H(+) + CMP + dUDP ⇌ cytidine + dUTP(3-) in the intracellular. dUTP:cytidine 5'-phosphotransferase (EC 2.7.1.48), encoded by MG_382.
- H(+) + H2O + cytidine ⇌ NH4(+) + uridine in the intracellular. Cytidine aminohydrolase (EC 3.5.4.5), encoded by MG_052 or MetaCyc_GH2R_52_MONOMER.
- H(+) + H2O + 2'-deoxycytidine ⇌ NH4(+) + 2'-deoxyuridine in the intracellular. Deoxycytidine aminohydrolase (EC 3.5.4.14, 3.5.4.5), encoded by MG_052.
- H(+) + dUMP + ADP ⇌ ATP + 2'-deoxyuridine in the intracellular. ATP:deoxyuridine 5'-phosphotransferase (EC 2.7.1.21, 2.7.1.76), encoded by MG_034 or MetaCyc_GH2R_34_MONOMER.
- 2'-deoxyuridine + phosphate ⇌ uracil + 2-deoxy-alpha-D-ribose 1-phosphate(2-) in the intracellular. deoxyuridine:orthophosphate 2-deoxy-D-ribosyltransferase (EC 2.4.2.1, 2.4.2.2, 2.4.2.23, 2.4.2.4), encoded by MG_049 or MG_051 or MetaCyc_GH2R_51_MONOMER.
- thymidine + phosphate ⇌ thymine + 2-deoxy-alpha-D-ribose 1-phosphate(2-) in the intracellular. thymidine:phosphate deoxy-alpha-D-ribosyltransferase (EC 2.4.2.2, 2.4.2.4), encoded by MG_051 or MetaCyc_GH2R_51_MONOMER.
- H(+) + H2O + cytosine ⇌ NH4(+) + uracil in the intracellular. Cytosine aminohydrolase (EC 3.5.4.1), no gene assigned.
- H(+) + H2O + dCTP(3-) ⇌ NH4(+) + dUTP(3-) in the intracellular. dCTP aminohydrolase (EC 3.5.4.13, 3.5.4.14), no gene assigned.
- 2 H(+) + dUDP + UMP(2-) ⇌ uridine + dUTP(3-) in the intracellular. dUTP:uridine 5'-phosphotransferase (EC 2.7.1.48), encoded by MG_382.
- H2O + dUTP(3-) ⇌ H(+) + diphosphate(3-) + dUMP in the intracellular. dUTP nucleotidohydrolase (EC 3.6.1.19, 3.6.1.23), no gene assigned.
- dUDP + ADP ⇌ dUMP + ATP in the intracellular. ATP:dUMP phosphotransferase (EC 2.7.4.14, 2.7.4.22, 2.7.4.25, 2.7.4.4, 2.7.4.9, 2.7.4.-), encoded by MG_006.
- (6R)-5,10-methylenetetrahydrofolate + dUMP ⇌ dTMP + dihydrofolate(2-) in the intracellular. 5,10-Methylenetetrahydrofolate:dUMP C-methyltransferase (EC 2.1.1.45), encoded by MG_227 or MetaCyc_GH2R_249_MONOMER.
- dTDP + ADP ⇌ dTMP + ATP in the intracellular. ATP:dTMP phosphotransferase (EC 2.7.4.12, 2.7.4.9), encoded by MG_006 or MetaCyc_GH2R_6_MONOMER.
- H(+) + dTMP + ADP ⇌ ATP + thymidine in the intracellular. ATP:thymidine 5'-phosphotransferase (EC 2.7.1.21), encoded by MG_034 or MetaCyc_GH2R_34_MONOMER.
- diphosphate(3-) + DNA ⇌ dTTP(3-) + DNA in the intracellular. deoxythymidine triphosphate:DNA deoxynucleotidyltransferase (DNA-directed) (EC 2.7.7.7), encoded by MG_001 or MG_007 or MG_031 or MG_261 or MG_262 or MG_315 or MG_419.
- 2 H(+) + dTDP + UMP(2-) ⇌ uridine + dTTP(3-) in the intracellular. dTTP:uridine 5'-phosphotransferase (EC 2.7.1.48), encoded by MG_382.
- H(+) + dTDP + ATP ⇌ dTTP(3-) + ADP in the intracellular. ATP:dTDP phosphotransferase (EC 2.7.4.6), no gene assigned.
- H(+) + dADP + UMP(2-) ⇌ dATP + uridine in the intracellular. dATP:uridine 5'-phosphotransferase (EC 2.7.1.48), encoded by MG_382.
- 2 H(+) + dGDP + UMP(2-) ⇌ uridine + dGTP(3-) in the intracellular. dGTP:uridine 5'-phosphotransferase (EC 2.7.1.48), encoded by MG_382.
- uridine + phosphate ⇌ uracil + alpha-D-ribose 1-phosphate(2-) in the intracellular. Uridine:phosphate alpha-D-ribosyltransferase (EC 2.4.2.2, 2.4.2.3), no gene assigned.
- H2O + pseudouridine 5'-phosphate(2-) ⇌ uracil + D-ribose 5-phosphate in the intracellular. uracil hydro-lyase (adding D-ribose 5-phosphate;pseudouridine-5'-phosphate-forming) (EC 3.2.-.-, 4.2.1.70), encoded by MetaCyc_GH2R_218_MONOMER or MetaCyc_GH2R_425_MONOMER.
- H(+) + ATP + dUDP ⇌ dUTP(3-) + ADP in the intracellular. ATP:dUDP phosphotransferase (EC 2.7.4.6), no gene assigned.
- H(+) + ATP + dCDP ⇌ dCTP(3-) + ADP in the intracellular. ATP:dCDP phosphotransferase (EC 2.7.4.6), no gene assigned.
- CDP + ADP ⇌ ATP + CMP in the intracellular. ATP:CMP phosphotransferase (EC 2.7.4.14, 2.7.4.25, 2.7.4.3), encoded by MG_330 or MetaCyc_GH2R_378_MONOMER.
- H(+) + CDP + ATP ⇌ CTP(3-) + ADP in the intracellular. ATP:CDP phosphotransferase (EC 2.7.4.3, 2.7.4.6), no gene assigned.
- H(+) + pseudouridine 5'-phosphate(2-) + ADP ⇌ ATP + pseudouridine in the intracellular. ATP:pseudouridine 5'-phosphotransferase (EC 2.7.1.83), no gene assigned.
- thioredoxin + UDP ⇌ thioredoxin disulfide + H2O + dUDP in the intracellular. 2'-Deoxyuridine 5'-diphosphate:oxidized-thioredoxin 2'-oxidoreductase (EC 1.17.4.1), encoded by MG_229 or MG_231 or MetaCyc_GH2R_251_MONOMER or MetaCyc_GH2R_253_MONOMER.
- H(+) + thioredoxin disulfide + NADPH ⇌ thioredoxin + NADP(+) in the intracellular. NADPH:oxidized-thioredoxin oxidoreductase (EC 1.6.4.5, 1.8.1.9), encoded by MG_102 or MetaCyc_GH2R_105_MONOMER.
- thioredoxin + CDP ⇌ thioredoxin disulfide + H2O + dCDP in the intracellular. 2'-Deoxycytidine diphosphate:oxidized-thioredoxin 2'-oxidoreductase (EC 1.17.4.1), encoded by MG_229 or MG_231.
- dCDP + ADP ⇌ dCMP(2-) + ATP in the intracellular. ATP:dCMP phosphotransferase (EC 2.7.4.14, 2.7.4.25, 2.7.4.-), encoded by MG_330 or MetaCyc_GH2R_378_MONOMER.
- H2O + dCDP ⇌ H(+) + dCMP(2-) + phosphate in the intracellular. dCDP nucleotidohydrolase (EC 3.6.1.12, 3.6.1.15, 3.6.1.19, 3.6.1.6, 3.6.1.9), encoded by MG_330.

Genes: MG_229, MG_231, MetaCyc_GH2R_251_MONOMER, MetaCyc_GH2R_253_MONOMER, MG_434, MG_330, MetaCyc_GH2R_488_MONOMER, MetaCyc_GH2R_378_MONOMER, MG_022, MG_177, MG_340, MG_341, MG_030, MetaCyc_GH2R_30_MONOMER, MG_382, MetaCyc_GH2R_438_MONOMER, MG_052, MetaCyc_GH2R_52_MONOMER, MG_102, MetaCyc_GH2R_105_MONOMER, MG_001, MG_007, MG_031, MG_261, MG_262, MG_315, MG_419, MG_006, MG_034, MetaCyc_GH2R_34_MONOMER, MG_049, MG_051, MetaCyc_GH2R_51_MONOMER, MG_227, MetaCyc_GH2R_249_MONOMER, MetaCyc_GH2R_6_MONOMER, MetaCyc_GH2R_218_MONOMER, MetaCyc_GH2R_425_MONOMER

Subsystem: Pyrimidine metabolism